SRR9221948.asm1 (Gibbons-Lab/2021_microbiome_course_data): Purine and Pyrimidine Biosynthesis
Organism: an organism or community that the file does not name
27 reactions and 31 genes.
The model file names no subsystems; reactions are grouped by the subsystem or pathway that their identifiers have in BiGG, VMH, KEGG or MetaCyc, so a group may be only a fragment of its pathway.

- L-Aspartate + GTP + IMP -> N6-(1,2-Dicarboxyethyl)-AMP + GDP + 2 H+ + Phosphate in the cytosol. Adenylosuccinate synthase (EC 6.3.4.4), encoded by k141_46_11.
- N6-(1,2-Dicarboxyethyl)-AMP <-> AMP + Fumarate in the cytosol. Adenylsuccinate lyase (EC 4.3.2.2), encoded by k141_133_39.
- (S)-2-[5-Amino-1-(5-phospho-D-ribosyl)imidazole-4-carboxamido]succinate <-> 5-Amino-1-(5-Phospho-D-ribosyl)imidazole-4-carboxamide + Fumarate in the cytosol. Adenylosuccinate lyase (EC 4.3.2.2), encoded by k141_133_39.
- 10-Formyltetrahydrofolate + 5-Amino-1-(5-Phospho-D-ribosyl)imidazole-4-carboxamide <-> 5-Formamido-1-(5-phospho-D-ribosyl)imidazole-4-carboxamide + 5,6,7,8-Tetrahydrofolate in the cytosol. Phosphoribosylaminoimidazolecarboxamide formyltransferase (EC 2.1.2.3), encoded by k141_52_67 or k141_82_261.
- H2O + IMP <-> 5-Formamido-1-(5-phospho-D-ribosyl)imidazole-4-carboxamide in the cytosol. IMP cyclohydrolase (EC 2.1.2.3, 3.5.4.10), encoded by k141_52_67 or k141_82_261.
- 10-Formyltetrahydrofolate + N1-(5-Phospho-D-ribosyl)glycinamide <-> N2-Formyl-N1-(5-phospho-D-ribosyl)glycinamide + H+ + 5,6,7,8-Tetrahydrofolate in the cytosol. Phosphoribosylglycinamide formyltransferase (EC 2.1.2.2), encoded by k141_5_6 or k141_61_105.
- ATP + N2-Formyl-N1-(5-phospho-D-ribosyl)glycinamide + L-Glutamine + H2O -> ADP + 2-(Formamido)-N1-(5-phospho-D-ribosyl)acetamidine + L-Glutamate + 2 H+ + Phosphate in the cytosol. Phosphoribosylformylglycinamidine synthase (EC 6.3.5.3), encoded by k141_82_10.
- ATP + 2-(Formamido)-N1-(5-phospho-D-ribosyl)acetamidine -> ADP + 5-amino-1-(5-phospho-D-ribosyl)imidazole + H+ + Phosphate in the cytosol. Phosphoribosylaminoimidazole synthase (EC 6.3.3.1), encoded by k141_5_6.
- 5-amino-1-(5-phospho-D-ribosyl)imidazole + ATP + Bicarbonate -> 5-phosphoribosyl-5-carboxyaminoimidazole + ADP + H+ + Phosphate in the cytosol. Phosphoribosylaminoimidazole carboxylase (EC 6.3.4.18), encoded by k141_19_58.
- 5-amino-1-(5-phospho-D-ribosyl)imidazole-4-carboxylate <-> 5-phosphoribosyl-5-carboxyaminoimidazole in the cytosol. Phosphoribosylaminoimidazole carboxylase (mutase rxn) (EC 5.4.99.18), encoded by k141_19_58.
- (S)-Dihydroorotate + Fumarate -> Orotate + Succinate in the cytosol. Fumarate dependent DHORD (EC 1.3.98.1), encoded by k141_103_30 or k141_18_54 or k141_51_6.
- Orotidine 5'-phosphate + Diphosphate <-> Orotate + 5-Phospho-alpha-D-ribose 1-diphosphate in the cytosol. Orotate phosphoribosyltransferase (EC 2.4.2.10), encoded by k141_102_6.
- L-Glutamine + H2O + 5-Phospho-alpha-D-ribose 1-diphosphate -> L-Glutamate + Diphosphate + 5-Phospho-beta-D-ribosylamine in the cytosol. Glutamine phosphoribosyldiphosphate amidotransferase (EC 2.4.2.14), encoded by k141_155_8 or k141_50_30.
- ATP + Glycine + 5-Phospho-beta-D-ribosylamine <-> ADP + N1-(5-Phospho-D-ribosyl)glycinamide + H+ + Phosphate in the cytosol. Phosphoribosylglycinamide synthase (EC 6.3.4.13), encoded by k141_5_6.
- L-Aspartate + Carbamoyl phosphate -> N-Carbamoyl-L-aspartate + H+ + Phosphate in the cytosol. Aspartate carbamoyltransferase (EC 2.1.3.2), encoded by k141_149_4 or k141_155_10 or (k141_105_17 and k141_149_4).
- (S)-Dihydroorotate + H2O <-> N-Carbamoyl-L-aspartate + H+ in the cytosol. Dihydroorotase (EC 3.5.2.3), encoded by k141_105_17 or k141_125_80 or k141_155_10.
- ATP + L-Glutamine + H2O + UTP -> ADP + CTP + L-Glutamate + 2 H+ + Phosphate in the cytosol. CTP synthase (glutamine) (EC 6.3.4.2), encoded by k141_106_57.
- (S)-Dihydroorotate + Ubiquinone-8 -> Orotate + Ubiquinol-8 in the cytosol. Dihydoorotic acid dehydrogenase (quinone8), encoded by k141_51_6 or (k141_18_53 and k141_18_54) or (k141_18_53 and k141_51_6).
- (S)-Dihydroorotate + Menaquinone 8 -> Menaquinol 8 + Orotate in the cytosol. Dihydroorotic acid (menaquinone-8), encoded by k141_51_6 or (k141_18_53 and k141_18_54) or (k141_18_53 and k141_51_6).
- (S)-Dihydroorotate + O2 -> Hydrogen peroxide + Orotate in the cytosol. Dihydoorotic acid dehydrogenase  irreversible (EC 1.3.99.11), encoded by k141_18_54.
- H2O + IMP + NAD+ -> H+ + NADH + Xanthosine 5'-phosphate in the cytosol. IMP dehydrogenase (EC 1.1.1.205), encoded by k141_140_21 or k141_52_41.
- ATP + Ammonium + Xanthosine 5'-phosphate -> AMP + GMP + 2 H+ + Diphosphate in the cytosol. GMP synthase (EC 6.3.5.2), encoded by k141_109_54 or k141_157_29 or k141_157_30.
- DATP + GMP <-> DADP + GDP in the cytosol. Guanylate kinase  GMPdATP (EC 2.7.4.8), encoded by k141_157_15.
- ATP + L-Glutamine + H2O + Xanthosine 5'-phosphate -> AMP + L-Glutamate + GMP + 2 H+ + Diphosphate in the cytosol. GMP synthase (EC 6.3.5.2), encoded by k141_109_54 or k141_157_29 or k141_157_30.
- H+ + Orotidine 5'-phosphate -> CO2 + UMP in the cytosol. Orotidine-5'-phosphate decarboxylase (EC 4.1.1.23), encoded by k141_163_20.
- 5-amino-1-(5-phospho-D-ribosyl)imidazole-4-carboxylate + L-Aspartate + ATP -> (S)-2-[5-Amino-1-(5-phospho-D-ribosyl)imidazole-4-carboxamido]succinate + ADP + H+ + Phosphate in the cytosol. Phosphoribosylaminoimidazolesuccinocarboxamide synthase (EC 6.3.2.6), encoded by k141_28_55.
- Alpha-D-Ribose 5-phosphate + Uracil <-> H2O + Pseudouridine 5 phosphate in the cytosol. YUMP synthetase, encoded by k141_93_60 or (k141_133_40 and k141_15_54).

Genes: k141_133_39, k141_46_11, k141_52_67, k141_82_261, k141_19_58, k141_149_4, k141_155_10, k141_105_17, k141_106_57, k141_51_6, k141_18_53, k141_18_54, k141_103_30, k141_125_80, k141_5_6, k141_61_105, k141_157_15, k141_155_8, k141_50_30, k141_109_54, k141_157_29, k141_157_30, k141_140_21, k141_52_41, k141_163_20, k141_102_6, k141_28_55, k141_82_10, k141_93_60, k141_133_40, k141_15_54